Propanoate metabolism in an organism or community that the file does not name
Subsystem of album_for_community (mishakula-group/Dechloromonas_agitata_GSM), a genome-scale metabolic model of an organism or community that the file does not name. It holds 9 reactions and 5 genes.
The model file names no subsystems; reactions are grouped by the subsystem or pathway that their identifiers have in BiGG, VMH, KEGG or MetaCyc, so a group may be only a fragment of its pathway.

- Pyruvate-c + D-methylmalonyl-CoA-c <=> Oxaloacetate-c + Propionyl-CoA-c in the cytosol. (S)-2-Methyl-3-oxopropanoyl-CoA:pyruvate carboxyltransferase (EC 2.1.3.1), encoded by Malb_328.
- Pyruvate-c + Malonyl-CoA-c <=> Acetyl-CoA-c + Oxaloacetate-c in the cytosol. Malonyl-CoA:pyruvate carboxyltransferase (EC 2.1.3.1), encoded by Malb_328.
- CoA-c + NADP-c + 3-Oxopropanoate-c <=> H-e + Malonyl-CoA-c + NADPH-c in the cytosol. 3-Oxopropanoate:NADP+ oxidoreductase (decarboxylating, (EC 1.2.1.-, 1.2.1.18, 1.2.1.75), encoded by Malb_1963.
- NAD-c + 2-Hydroxybutyrate-c <=> H-e + NADH-c + 2-Oxobutyrate-c in the cytosol. 2-Hydroxybutyrate:NAD+ oxidoreductase (EC 1.1.1.27), encoded by Malb_1451.
- CoA-c + 2-Oxobutyrate-c => Formate-e + Propionyl-CoA-c in the cytosol. Acetyl-CoA:formate C-acetyltransferase (EC 2.3.1.-, 2.3.1.54), no gene assigned.
- PPi-e + Propionyladenylate-c => ATP-c + Propionate-c in the cytosol. Propanoate:CoA ligase (AMP-forming) (EC 6.2.1.1, 6.2.1.17), encoded by Malb_537.
- ATP-c + CoA-c + Propionate-c => ADP-c + Phosphate-e + Propionyl-CoA-c in the cytosol. Propanoate:CoA ligase (ADP-forming) (EC 6.2.1.13), encoded by Malb_537.
- ATP-c + Propionate-c => ADP-c + Propionyl-phosphate-c in the cytosol. ATP:acetate phosphotransferase (EC 2.7.2.1, 2.7.2.15), encoded by Malb_4156.
- CoA-c + Propionyladenylate-c => H-e + AMP-c + Propionyl-CoA-c in the cytosol. Propinol adenylate:CoA ligase (AMP-forming) (EC 6.2.1.1, 6.2.1.17), encoded by Malb_537.